One subsystem of KBase model GCF_000165715.2, a genome-scale metabolic model of Rubinisphaera brasiliensis DSM 5305: 5 reactions and 8 genes.
The model file names no subsystems; reactions are grouped by the subsystem or pathway that their identifiers have in BiGG, VMH, KEGG or MetaCyc, so a group may be only a fragment of its pathway.

- ATP + D-Tagatose 6-phosphate <=> ADP + H+ + D-Tagatose 1,6-biphosphate in the cytosol. ATP:D-tagatose-6-phosphate 1-phosphotransferase (EC 2.7.1.11, 2.7.1.144, 2.7.1.56), encoded by PLABR_RS11730 and PLABR_RS02375.
- D-Galactonate => H2O + 2-Dehydro-3-deoxy-D-galactonate in the cytosol. D-Galactonate hydro-lyase (EC 4.2.1.6), encoded by PLABR_RS21350.
- UDP-glucose <=> UDP-galactose in the cytosol. UDPglucose 4-epimerase (EC 5.1.3.2), encoded by PLABR_RS22285 and PLABR_RS02680 and PLABR_RS22340.
- UTP + D-Galactose 1-phosphate <=> PPi + UDP-galactose in the cytosol. UTP:alpha-D-galactose-1-phosphate uridylyltransferase (EC 2.7.7.10), encoded by PLABR_RS22270.
- H2O + Melitose => D-Fructose + Melibiose in the cytosol. Raffinose fructohydrolase (EC 3.2.1.26), encoded by PLABR_RS06945.

Genes: PLABR_RS11730, PLABR_RS02375, PLABR_RS21350, PLABR_RS22285, PLABR_RS02680, PLABR_RS22340, PLABR_RS22270, PLABR_RS06945

Subsystem: Galactose metabolism